Path2Models BMID000000141364: Selenocompound metabolism
Organism: Corynebacterium diphtheriae (strain 31A)
7 reactions and 7 genes.
The model assigns no subsystems; reactions are grouped by the KEGG pathway of their KEGG reaction, so a group may be only a fragment of its pathway. Arrows are two-way because the pipeline did not curate directions.

reaction | equation | compartment | EC | gene rule | PMID
Hydrogen selenide:NADP+ oxidoreductase | 2 H(+) + 3 H2O + 3 NADP(+) + hydrogen selenide <=> 5 H(+) + selenous acid + 3 NADPH | intracellular | 1.8.1.2, 1.8.1.9 | CD31A_2394 | -
Selenomethionine:tRNAMet ligase (AMP-forming) | diphosphate(3-) + AMP + Sem-tRNA(Met) <=> L-selenomethionine + ATP + tRNA(Met) | intracellular | 6.1.1.10 | CD31A_0882 | -
5-methyltetrahydropteroyltri-L-glutamate:L-selenohomocysteine Se-methyltransferase | 5 H(+) + L-selenomethionine + tetrahydropteroyltri-L-glutamate(4-) <=> 5 H(+) + selenohomocysteine + 5-methyltetrahydropteroyltri-L-glutamate(4-) | intracellular | 2.1.1.13, 2.1.1.14 | CD31A_1270 or MetaCyc_GH9X_2240_MONOMER | -
Selenocystathionine L-homocysteine-lyase (deaminating) | 2 H(+) + NH4(+) + pyruvate + selenohomocysteine <=> 2 H(+) + L-selenocystathionine + H2O | intracellular | 4.4.1.8 | CD31A_1742 or MetaCyc_GH9X_1776_MONOMER | -
L-selenocysteine selenide-lyase (L-alanine-forming) | H(+) + L-alanine zwitterion + an oxidized electron acceptor + hydrogen selenide <=> AH2 + L-selenocysteine zwitterion | intracellular | 4.4.1.16 | CD31A_1302 | -
Se-methyl-L-selenocysteine methaneselenol-lyase (deaminating; pyruvate-forming) | H2O + Se-methyl-L-selenocysteine zwitterion <=> NH4(+) + pyruvate + methylselenol | intracellular | 4.4.1.16 | CD31A_1302 | -
methaneselenol:NADP+ oxidoreductase | 2 H2O + 2 NADP(+) + methylselenol <=> 2 H(+) + Methylselenic acid + 2 NADPH | intracellular | 1.8.1.9 | CD31A_2394 | -